model_modified (SysBioChalmers/EnzymeConstrained_humanModels): Fatty acid oxidation (part 1 of 2)
Organism: Homo sapiens
396 reactions and 67 genes.

reaction | equation | compartment | EC | gene rule | PMID
Transport into the Mitochondria (Carnitine) | ocosatetraenoylcarnitine [cytosol] <=> ocosatetraenoylcarnitine [mitochondria] | several | - | SLC25A20 | -
Aldehyde Dehydrogenase (Pristanal, NAD) | H2O + NAD+ + 2(S)-pristanal => 2 H+ + NADH + pristanic acid | cytosol | - | ALDH3A2 | 11591435, 8528251
Fatty-Acid- Coenzyme A Ligase | ATP + CoA + pristanic acid => AMP + PPi + Pristanoyl Coenzyme A | cytosol | 6.2.1.3 | SLC27A2 | 11591435
Transport into the Mitochondria (Carnitine) | eicosanoylcarnitine [cytosol] <=> eicosanoylcarnitine [mitochondria] | several | - | SLC25A20 | -
C160 Transport into the Mitochondria | L-palmitoylcarnitine [cytosol] <=> L-palmitoylcarnitine [mitochondria] | several | - | SLC25A20 | 14598172
C161 Transport into the Mitochondria | palmitoleoyl-carnitine [cytosol] <=> palmitoleoyl-carnitine [mitochondria] | several | 2.3.1.21 | SLC25A20 | -
C180 Transport into the Mitochondria | stearoylcarnitine [cytosol] <=> stearoylcarnitine [mitochondria] | several | - | SLC25A20 | 14598172
Transport of Octadecenoyl Coenzyme A into Mitochondrial Matrix | L-carnitine + oleoyl-CoA <=> CoA + octadecenoylcarnitine(5) | cytosol | 2.3.1.21 | CPT1A or CPT1C or CPT1B | 1988962
C181 Transport into the Mitochondria | octadecenoylcarnitine(5) [cytosol] <=> octadecenoylcarnitine(5) [mitochondria] | several | 2.3.1.21 | SLC25A20 | 14598172
Transport of Octadecenoyl Coenzyme A into Mitochondrial Matrix | CoA + octadecenoylcarnitine(5) <=> L-carnitine + oleoyl-CoA | mitochondria | 2.3.1.21 | CPT2 | 1528846, 1988962
C161 Transport into the Mitochondria | CoA + hexadecenoylcarnitine(9) <=> (2E)-hexadecenoyl-CoA + L-carnitine | mitochondria | 2.3.1.21 | CPT2 | -
Beta Oxidation Fatty Acid | (2E)-hexadecenoyl-CoA + 4 CoA + 3 FAD + 4 H2O + 4 NAD+ => 4 acetyl-CoA + 3 FADH2 + 4 H+ + 4 NADH + octanoyl-CoA | mitochondria | 4.2.1.74 | ACADM or ACADS | -
Acetyl Coenzyme A C-Acyltransferase | CoA + 3-Oxo-Cis-8-Tetradecenoyl Coenzyme A <=> acetyl-CoA + Cis-6-Dodecenoyl Coenzyme A | mitochondria | 2.3.1.16 | HADHA or HADHB or ACAA2 | 10407780, 7775433
Acyl Coenzyme A Oxidase | O2 + Cis-6-Dodecenoyl Coenzyme A => H2O2 + trans,cis-lauro-2,6-dienoyl-CoA | mitochondria | 1.3.3.6 | ACOX1 | 11356164, 7775433
Beta Oxidation of Med/Long Chain Fatty Acid | 3 CoA + 3 FAD + 3 H2O + 3 NAD+ + octanoyl-CoA => 4 acetyl-CoA + 3 FADH2 + 3 H+ + 3 NADH | mitochondria | 1.3.99.3 | ACADM or ACADS | 2565344, 3035565
Trans-Oct-2-Enoyl Coenzyme A Reductase | NADP+ + octanoyl-CoA <=> (2E)-octenoyl-CoA + H+ + NADPH | mitochondria | 1.3.1.38 | PECR or MECR | 12654921
Acyl-CoA Oxidase | octanoyl-CoA + ubiquinone => (2E)-octenoyl-CoA + ubiquinol | mitochondria | 1.3.3.6 | ACOX3 or ACOX1 | 17603022, 1774065, 3597357, 6240978, 7876265
Fatty Acid Beta Oxidation (C8->C6), Mitochondrial | CoA + FAD + H2O + NAD+ + octanoyl-CoA => acetyl-CoA + FADH2 + H+ + hexanoyl-CoA + NADH | mitochondria | - | ACADM or ECHS1 or HADH or ACAA2 | 20195903, 20490924
Trans-Hex-2-Enoyl Coenzyme A Reductase | (2E)-hexenoyl-CoA + H+ + NADPH <=> hexanoyl-CoA + NADP+ | mitochondria | 1.3.1.38 | PECR or MECR | 12654921
Acyl-CoA Oxidase | hexanoyl-CoA + ubiquinone => (2E)-hexenoyl-CoA + ubiquinol | mitochondria | 1.3.3.6 | ACOX3 or ACOX1 | 17603022, 1774065, 3597357, 6240978, 7876265
Fatty Acid Beta Oxidation (C6:1->C4:0), Mitochondrial | (2E)-hexenoyl-CoA + CoA + H2O + NAD+ => acetyl-CoA + butyryl-CoA + H+ + NADH | mitochondria | - | ECHS1 or HADH or ACAA2 | 20195903, 20490924
Fatty Acid Beta Oxidation (C4->C2), Mitochondrial | butyryl-CoA + CoA + FAD + H2O + NAD+ => 2 acetyl-CoA + FADH2 + H+ + NADH | mitochondria | - | ACADS or ECHS1 or HADH or ACAA2 | 20195903, 20490924
Fatty Acid Beta Oxidation (C6->C4), Mitochondrial | CoA + FAD + H2O + hexanoyl-CoA + NAD+ => acetyl-CoA + butyryl-CoA + FADH2 + H+ + NADH | mitochondria | - | ACADM or ECHS1 or HADH or ACAA2 | 20195903, 20490924
Trans-Hexadec-2-Enoyl Coenzyme A Reductase | NADP+ + palmitoyl-CoA <=> (2E)-hexadecenoyl-CoA + H+ + NADPH | mitochondria | 1.3.1.38 | PECR or MECR | 12654921
Carnitine Transferase | (9E)-octadecenoylcarnitine + CoA <=> (2E)-octadecenoyl-CoA + L-carnitine | mitochondria | 2.6.1.1 | CPT2 | -
Beta Oxidation Fatty Acid | (2E)-octadecenoyl-CoA + 5 CoA + 4 FAD + 5 H2O + 5 NAD+ => 5 acetyl-CoA + 4 FADH2 + 5 H+ + 5 NADH + octanoyl-CoA | mitochondria | 4.2.1.74 | ACADM or ACADS | -
Carnitine Transferase | CoA + Alpha-Linolenyl Carnitine <=> L-carnitine + linolenoyl-CoA | mitochondria | - | CPT2 | -
R Group Transport into the Mitochondria | CoA + R Total 2 Carnitine <=> L-carnitine + R Total 2 Coenzyme A | mitochondria | 1.7.14.1 | CPT2 | 11274214, 1528846, 1988962
R Group Transport into the Mitochondria | CoA + R Total 3 Carnitine <=> L-carnitine + R Total 3 Coenzyme A | mitochondria | 5.1.3.1 | CPT2 | 11274214, 1528846, 1988962
R Group Transport into the Mitochondria | CoA + R Total Carnitine <=> L-carnitine + R Total Coenzyme A | mitochondria | - | CPT2 | 11274214, 1528846, 1988962
Carnitine Transferase | CoA + (9Z,12Z,15Z,18Z,21Z)-tetracosapentaenoylcarnitine <=> L-carnitine + (9Z,12Z,15Z,18Z,21Z)-tetracosapentaenoyl-CoA | mitochondria | - | CPT2 | -
Carnitine Transferase | CoA + (6Z,9Z,12Z,15Z,18Z)-tetracosapentaenoylcarnitine <=> L-carnitine + (6Z,9Z,12Z,15Z,18Z)-tetracosapentaenoyl-CoA | mitochondria | - | CPT2 | -
Carnitine Transferase | CoA + (9Z,12Z,15Z,18Z)-tetracosatetraenoylcarnitine <=> L-carnitine + (9Z,12Z,15Z,18Z)-tetracosatetraenoyl-CoA | mitochondria | 3.6.1.15 | CPT2 | -
Carnitine Transferase | CoA + tetradecenoylcarnitine(5) <=> L-carnitine + myristoyl-CoA | mitochondria | - | CPT2 | -
Transport of 11-Octadecenoyl Carnitine into the Mitochondrial Matrix | CoA + 11-Octadecenoyl Carnitine <=> L-carnitine + 11-Octadecenoyl Coenzyme A | mitochondria | - | CPT2 | -
Beta Oxidation Fatty Acid | 5 CoA + 4 FAD + 5 H2O + 5 NAD+ + 11-Octadecenoyl Coenzyme A => 5 acetyl-CoA + 4 FADH2 + 5 H+ + 5 NADH + octanoyl-CoA | mitochondria | 4.2.1.74 | ACADM or ACADS | -
Fatty Acid Beta Oxidation (C18:1->C16:1), Mitochondrial | CoA + FAD + H2O + NAD+ + 11-Octadecenoyl Coenzyme A => acetyl-CoA + FADH2 + H+ + NADH + palmitoleoyl-CoA | mitochondria | - | ACADVL or HADHA or HADHB | 20195903, 20490924
Beta Oxidation Fatty Acid | 4 CoA + 3 FAD + 4 H2O + 4 NAD+ + palmitoleoyl-CoA => 4 acetyl-CoA + 3 FADH2 + 4 H+ + 4 NADH + octanoyl-CoA | mitochondria | 4.2.1.74 | ACADM or ACADS | -
Fatty Acid Beta Oxidation (C16:1->C14:1), Mitochondrial | CoA + FAD + H2O + NAD+ + palmitoleoyl-CoA => acetyl-CoA + FADH2 + H+ + NADH + 7-Tetradecenoyl Coenzyme A | mitochondria | - | ACADVL or HADHA or HADHB | 20195903, 20490924
Fatty Acid Beta Oxidation (C14:1->C12:1), Mitochondrial | CoA + FAD + H2O + NAD+ + 7-Tetradecenoyl Coenzyme A => acetyl-CoA + FADH2 + H+ + NADH + 5-Dodecenoyl Coenzyme A | mitochondria | - | ACADVL or HADHA or HADHB | 20195903, 20490924
Fatty Acid Beta Oxidation (C12:1->C10:1), Mitochondrial | CoA + FAD + H2O + NAD+ + 5-Dodecenoyl Coenzyme A => acetyl-CoA + FADH2 + H+ + NADH + trans-3-decenoyl-CoA | mitochondria | - | ACADM or ECHS1 or HADH or ACAA2 | 20195903, 20490924
Fatty Acid Beta Oxidation (C14:1->C14:1Oh), Mitochondrial | FAD + H2O + 7-Tetradecenoyl Coenzyme A => FADH2 + 3-Hydroxy Tetradecenoyl-7 Coenzyme A | mitochondria | - | ACADVL or HADHA | 21281499
Transport of 3-Hydroxytetradecenoyl Coenzyme A from Mitochondria into Cytosol | 3-Hydroxy Tetradecenoyl-7 Coenzyme A [mitochondria] <=> 3-Hydroxy Tetradecenoyl-7 Coenzyme A [cytosol] | several | - | DBI | 20511713, 11859412, 16908521, 8001684
Production of 3-Hydroxytetradecenoyl Carnitine | L-carnitine + 3-Hydroxy Tetradecenoyl-7 Coenzyme A <=> CoA + 3-Hydroxy Tetradecenoyl-7-Carnitine | cytosol | - | CPT1A or CPT1C or CPT1B | 21281499
Production of 3-Hydroxyhexadecenoylcoa | FAD + H2O + palmitoleoyl-CoA => FADH2 + 3-Hydroxyhexadecenoyl Coenzyme A | mitochondria | - | ACADVL or HADHA | 9510849
Transport of 3-Hydroxyhexadecenoylcoa from Mitochondria into the Cytosol | 3-Hydroxyhexadecenoyl Coenzyme A [mitochondria] <=> 3-Hydroxyhexadecenoyl Coenzyme A [cytosol] | several | - | DBI | 20511713, 11859412, 16908521, 8001684
Production of 3-Hydroxyhexadecenoylcarnitine | L-carnitine + 3-Hydroxyhexadecenoyl Coenzyme A <=> CoA + 3-Hydroxyhexadecenoylcarnitine | cytosol | - | CPT1A or CPT1C or CPT1B | -
Beta Oxidation of Long Chain Fatty Acid | 6 CoA + 6 FAD + 6 H2O + myristoyl-CoA + 6 NAD+ => 7 acetyl-CoA + 6 FADH2 + 6 H+ + 6 NADH | mitochondria | 1.3.99.3 | ACADM or ACADS | 2565344
Trans-Tetradec-2-Enoyl Coenzyme A Reductase | myristoyl-CoA + NADP+ <=> (2E)-tetradecenoyl-CoA + H+ + NADPH | mitochondria | 1.3.1.38 | PECR or MECR | 12654921
Acyl-CoA Oxidase | myristoyl-CoA + ubiquinone => (2E)-tetradecenoyl-CoA + ubiquinol | mitochondria | 1.3.3.6 | ACOX3 or ACOX1 | 17603022, 1774065, 3597357, 6240978, 7876265
Fatty Acid Beta Oxidation (C14->C12), Mitochondrial | CoA + FAD + H2O + myristoyl-CoA + NAD+ => acetyl-CoA + FADH2 + H+ + lauroyl-CoA + NADH | mitochondria | - | ACADVL or HADHA or HADHB | 20195903, 20490924
Trans-Dodec-2-Enoyl Coenzyme A Reductase | lauroyl-CoA + NADP+ <=> (2E)-dodecenoyl-CoA + H+ + NADPH | mitochondria | 1.3.1.38 | PECR or MECR | 12654921
Acyl-CoA Oxidase | lauroyl-CoA + ubiquinone => (2E)-dodecenoyl-CoA + ubiquinol | mitochondria | 1.3.3.6 | ACOX3 or ACOX1 | 17603022, 1774065, 3597357, 6240978, 7876265
Fatty Acid Beta Oxidation (C12->C10), Mitochondrial | CoA + FAD + H2O + lauroyl-CoA + NAD+ => acetyl-CoA + decanoyl-CoA + FADH2 + H+ + NADH | mitochondria | - | ACADM or ECHS1 or HADH or ACAA2 | 20195903, 20490924
Trans-Dec-2-Enoyl Coenzyme A Reductase | decanoyl-CoA + NADP+ <=> (2E)-decenoyl-CoA + H+ + NADPH | mitochondria | 1.3.1.38 | PECR or MECR | 12654921
Fatty Acid Beta Oxidation (C10:1->C8), Mitochondrial | (2E)-decenoyl-CoA + CoA + H2O + NAD+ => acetyl-CoA + H+ + NADH + octanoyl-CoA | mitochondria | - | ECHS1 or HADH or ACAA2 | 20195903, 20490924
Acyl-CoA Oxidase | decanoyl-CoA + ubiquinone => (2E)-decenoyl-CoA + ubiquinol | mitochondria | 1.3.3.6 | ACOX3 or ACOX1 | 17603022, 1774065, 3597357, 6240978, 7876265
Fatty Acid Beta Oxidation (C10->Ohc10), Mitochondrial | decanoyl-CoA + FAD + H2O => (S)-hydroxydecanoyl-CoA + FADH2 | mitochondria | - | ACADM or ECHS1 | 1730577, 1912723, 7318031
Transport of (S)-3-Hydroxydecanoyl Coenzyme A from Mitochondria into the Cytosol | (S)-hydroxydecanoyl-CoA [mitochondria] <=> (S)-hydroxydecanoyl-CoA [cytosol] | several | - | DBI | 20511713, 11859412, 16908521, 8001684
Production of 3-Ohdecanoylcarnitinec | L-carnitine + (S)-hydroxydecanoyl-CoA <=> CoA + 3-Hydroxydecanoylcarnitine | cytosol | - | CPT1A or CPT1C or CPT1B | -
Fatty Acid Beta Oxidation (C10->C8), Mitochondrial | CoA + decanoyl-CoA + FAD + H2O + NAD+ => acetyl-CoA + FADH2 + H+ + NADH + octanoyl-CoA | mitochondria | - | ACADM or ECHS1 or HADH or ACAA2 | 20195903, 20490924
Fatty Acid Beta Oxidation (C12->Ohc12), Mitochondrial | FAD + H2O + lauroyl-CoA => (S)-3-hydroxydodecanoyl-CoA + FADH2 | mitochondria | - | ACADM or ECHS1 | 1730577
Transport of (S)-3-Hydroxydodecanoyl Coenzyme A from Mitochondria into the Cytosol | (S)-3-hydroxydodecanoyl-CoA [mitochondria] <=> (S)-3-hydroxydodecanoyl-CoA [cytosol] | several | - | DBI | 20511713, 11859412, 16908521, 8001684
Production of 3-Ohdodecanoylcarnitinec | L-carnitine + (S)-3-hydroxydodecanoyl-CoA <=> CoA + 3-Hydroxydodecanoylcarnitine | cytosol | - | CPT1A or CPT1C or CPT1B | -
Fatty Acid Beta Oxidation (C14->C14Oh), Mitochondrial | FAD + H2O + myristoyl-CoA => (S)-3-hydroxytetradecanoyl-CoA + FADH2 | mitochondria | - | ACADVL or HADHA | 11427448
Transport of (S)-3-Hydroxytetradecanoyl Coenzyme A from Mitochondria into the Cytosol | (S)-3-hydroxytetradecanoyl-CoA [mitochondria] <=> (S)-3-hydroxytetradecanoyl-CoA [cytosol] | several | - | DBI | 20511713, 11859412, 16908521, 8001684
Production of 3-Hydroxytetradecanoylcarnitine | L-carnitine + (S)-3-hydroxytetradecanoyl-CoA <=> CoA + 3-Hydroxy-Tetradecanoyl Carnitine | cytosol | - | CPT1A or CPT1C or CPT1B | -
Beta Oxidation of Fatty Acid | 5 CoA + 2 FAD + 5 H2O + linolenoyl-CoA + 5 NAD+ => 5 acetyl-CoA + 2 FADH2 + 5 H+ + 5 NADH + octanoyl-CoA | mitochondria | 4.2.1.74 | ACADM or ACADS | -
Fatty Acid Beta Oxidation (C18:3->C16:3), Mitochondrial | CoA + FAD + H2O + linolenoyl-CoA + NAD+ => acetyl-CoA + FADH2 + H+ + NADH + 7,10,13-Hexadecatrienoyl Coenzyme A | mitochondria | - | ACADVL or HADHA or HADHB | 20195903, 20490924
Fatty Acid Beta Oxidation (C16:3->C14:3), Mitochondrial | CoA + FAD + H2O + NAD+ + 7,10,13-Hexadecatrienoyl Coenzyme A => acetyl-CoA + FADH2 + H+ + NADH + 5,8,11-Tetradecatrienoyl Coenzyme A | mitochondria | - | ACADVL or HADHA or HADHB | 20195903, 20490924
Fatty Acid Beta Oxidation (C14:3->C12:3), Mitochondrial | CoA + FAD + H2O + NAD+ + 5,8,11-Tetradecatrienoyl Coenzyme A => acetyl-CoA + FADH2 + H+ + NADH + 3,6,9-Dodecatrienoyl Coenzyme A | mitochondria | - | ACADVL or HADHA or HADHB | 20195903, 20490924
Isomerization (C12:3), Mitochondrial | 3,6,9-Dodecatrienoyl Coenzyme A => 2,6,9-Dodecatrienoyl Coenzyme A | mitochondria | - | ECI1 | -
Fatty Acid Beta Oxidation (C12:3->C10:2), Mitochondrial | CoA + H2O + NAD+ + 2,6,9-Dodecatrienoyl Coenzyme A => acetyl-CoA + H+ + NADH + 4,7-Decadienoyl Coenzyme A | mitochondria | - | ECHS1 or HADH or ACAA2 | 20195903, 20490924
Fatty Acid Beta Oxidation (C10:2->C10:3), Mitochondrial | FAD + 4,7-Decadienoyl Coenzyme A => FADH2 + 2,4,7-Decatrienoyl Coenzyme A | mitochondria | - | ACADM | 15337167
Fatty Acid Beta Oxidation (C10:3->C10:2), Mitochondrial | H+ + NADPH + 2,4,7-Decatrienoyl Coenzyme A => NADP+ + 3,7-Decadienoyl Coenzyme A | mitochondria | - | DECR1 | 7818482
Isomerization (C10:2), Mitochondrial | 3,7-Decadienoyl Coenzyme A => 2,7-Decadienoyl Coenzyme A | mitochondria | - | ECI1 | -
Fatty Acid Beta Oxidation (C10:2->C8:1), Mitochondrial | CoA + H2O + NAD+ + 2,7-Decadienoyl Coenzyme A => acetyl-CoA + H+ + NADH + 5-Octenoyl Coenzyme A | mitochondria | - | ECHS1 or HADH or ACAA2 | 20195903, 20490924
Fatty Acid Beta Oxidation (C8:1->C6:1), Mitochondrial | CoA + FAD + H2O + NAD+ + 5-Octenoyl Coenzyme A => acetyl-CoA + FADH2 + H+ + NADH + 3-Hexenoyl Coenzyme A | mitochondria | - | ACADM or ECHS1 or HADH or ACAA2 | 20195903, 20490924
Isomerization (C6:1), Mitochondrial | 3-Hexenoyl Coenzyme A => (2E)-hexenoyl-CoA | mitochondria | - | ECI1 | -
Hydrolysis of 7, 10, 13-Hexadecatrienoylcoa to 7, 10, 13-Hexadecatrienoic Acid | H2O + 7,10,13-Hexadecatrienoyl Coenzyme A => CoA + H+ + (Z,Z,Z)-7,10,13-Hexadecatrienoic Acid | mitochondria | 3.1.2.2 | ACOT7 or ACOT8 or ACOT13 or ACOT2 | 11755680
Beta Oxidation Fatty Acid | 5 CoA + 4 FAD + 5 H2O + 5 NAD+ + oleoyl-CoA => 5 acetyl-CoA + 4 FADH2 + 5 H+ + 5 NADH + octanoyl-CoA | mitochondria | 4.2.1.74 | ACADM or ACADS | -
Arachidonic Acid Transport into the Mitochondria | arachidonyl-carnitine [cytosol] <=> arachidonyl-carnitine [mitochondria] | several | - | SLC25A20 | 14598172
Transport into the Mitochondria (Carnitine) | (7Z,10Z,13Z,16Z,19Z)-docosapentaenoylcarnitine [cytosol] <=> (7Z,10Z,13Z,16Z,19Z)-docosapentaenoylcarnitine [mitochondria] | several | - | SLC25A20 | -
Transport into the Mitochondria (Carnitine) | (4Z,7Z,10Z,13Z,16Z)-docosapentaenoylcarnitine [cytosol] <=> (4Z,7Z,10Z,13Z,16Z)-docosapentaenoylcarnitine [mitochondria] | several | 3.5.4.12 | SLC25A20 | -
Transport into the Mitochondria (Carnitine) | eicosatrienoylcarnitine [cytosol] <=> eicosatrienoylcarnitine [mitochondria] | several | - | SLC25A20 | -
Transport of 8Z,11Z,14Z,17Z-Eicosatetraenoylcarnitine, Mitochondrial | (8Z,11Z,14Z,17Z)-eicosatetraenoylcarnitine [cytosol] <=> (8Z,11Z,14Z,17Z)-eicosatetraenoylcarnitine [mitochondria] | several | - | SLC25A20 | -
Fatty-Acid- Coenzyme A Ligase | ATP + CoA + elaidate <=> (2E)-octadecenoyl-CoA + AMP + PPi | cytosol | 6.2.1.3 | ACSL1 | 15292367
Carnitine O-Palmitoyltransferase | (2E)-octadecenoyl-CoA + L-carnitine <=> (9E)-octadecenoylcarnitine + CoA | cytosol | 2.3.1.21 | CPT1A or CPT1C or CPT1B | -
Transport of (9E)-Octadecenoylcarnitine, Mitochondrial | (9E)-octadecenoylcarnitine [cytosol] <=> (9E)-octadecenoylcarnitine [mitochondria] | several | 2.3.1.21 | SLC25A20 | -
Fatty-Acid- Coenzyme A Ligase | ATP + CoA + Phytanate <=> AMP + phytanoyl-CoA + PPi | cytosol | 6.2.1.3 | SLC27A2 | -
Fatty-Acid- Coenzyme A Ligase (Butanoate), Mitochondrial | ATP + CoA + butyrate => AMP + butyryl-CoA + PPi | mitochondria | 6.2.1.2 | ACSM1 | 11470804, 3297476
Fatty Acid Omega-Hydroxylase | NADPH + O2 + palmitate => 16-hydroxyhexadecanoic acid + H2O + NADP+ | cytosol | 6.2.1.2 | CYP4A11 | 11996015, 7679927, 8274222
Fatty Acid Omega Oxidation (W-Ohc16->C16Dc) | 16-hydroxyhexadecanoic acid + H2O + 2 NAD+ => 2 H+ + 2 NADH + Hexadecanediocacid | cytosol | - | ALDH3A2 or ADH5 | 15060085
Transport of Hexadecanedioc Acid by Diffusion | Hexadecanediocacid [cytosol] <=> Hexadecanediocacid [endoplasmic reticulum] | several | - | - | 10331655, 11478366
Fatty Acid Activation (C16Dc), Endoplasmatic Reticulum | ATP + CoA + Hexadecanediocacid => AMP + PPi + Hexadecanedioyl Coenzyme A | endoplasmic reticulum | - | ACSL5 | 15060085
Transport of Hexadecanedioyl Coa | Hexadecanedioyl Coenzyme A [endoplasmic reticulum] <=> Hexadecanedioyl Coenzyme A [cytosol] | several | - | DBI | 20511713, 11859412, 16908521, 8001684
Production of Hexadecanedioylcarnitine | L-carnitine + Hexadecanedioyl Coenzyme A <=> CoA + Hexadecanedioic Acid Mono-L-Carnitine Ester | cytosol | - | CPT1A or CPT1C or CPT1B | 20173117
Transport of Hexadecanedioyl Coa | Hexadecanedioyl Coenzyme A [endoplasmic reticulum] => Hexadecanedioyl Coenzyme A [peroxisome] | several | - | DBI | 20511713, 11859412, 16908521, 8001684
Fatty Acid Beta Oxidation (C16Dc->C14Dc), Peroxisomal | CoA + H2O + NAD+ + O2 + Hexadecanedioyl Coenzyme A => acetyl-CoA + H+ + H2O2 + NADH + Tetradecanedioyl Coenzyme A | peroxisome | - | ACAA1 or EHHADH or HSD17B4 or ACOX1 | 15060085, 9827430
Fatty Acid Beta Oxidation (C14Dc->C12Dc), Peroxisomal | CoA + H2O + NAD+ + O2 + Tetradecanedioyl Coenzyme A => acetyl-CoA + H+ + H2O2 + NADH + Dodecanedioyl Coenzyme A | peroxisome | - | ACAA1 or EHHADH or HSD17B4 or ACOX1 | 15060085, 9827430, 12651823
Thioesterification of Dodecanedioyl Coenzyme A for Release into Cytosol | H2O + Dodecanedioyl Coenzyme A => CoA + H+ + Dodecanedioic Acid | peroxisome | - | ACOT8 | 15007068, 18538142
Fatty Acid Beta Oxidation (C12Dc->C10Dc), Peroxisomal | CoA + H2O + NAD+ + O2 + Dodecanedioyl Coenzyme A => acetyl-CoA + H+ + H2O2 + NADH + Sebacoyl Coenzyme A | peroxisome | - | ACAA1 or EHHADH or HSD17B4 or ACOX1 | 15060085, 9827430
Acetyl Coenzyme A C-Acyltransferase | 3-oxo-all-cis-6,9,12,15,18-tetracosapentaenoyl-CoA + CoA + 2 H+ <=> acetyl-CoA + (7Z,10Z,13Z,16Z)-docosatetraenoyl-CoA | peroxisome | 2.3.1.16 | ACAA1 | 11734209
Beta Oxidation of Long Chain Fatty Acid | CoA + H2O + NAD+ + O2 + (7Z,10Z,13Z,16Z)-docosatetraenoyl-CoA => acetyl-CoA + arachidonyl-CoA + H+ + H2O2 + NADH | peroxisome | 4.2.1.74 | ACAA1 or EHHADH or HSD17B4 or ACOX1 | -
Palmitoyl Coenzyme A:L-Carnitine O-Palmitoyltransferase | arachidonyl-CoA + L-carnitine => CoA + arachidonyl-carnitine | peroxisome | 2.3.1.21 | CPT1A or CPT2 | 1735445, 1988962, 2355017, 6361812, 7892212
Fatty Acid Beta Oxidation (C10Dc->C8Dc) | CoA + H2O + NAD+ + O2 + Sebacoyl Coenzyme A => acetyl-CoA + H+ + H2O2 + NADH + Suberyl Coenzyme A | peroxisome | - | ACAA1 or EHHADH or HSD17B4 or ACOX1 | 15060085, 9827430
Fatty Acid Beta Oxidation (C8Dc->C6Dc), Peroxisomal | CoA + H2O + NAD+ + O2 + Suberyl Coenzyme A => acetyl-CoA + H+ + H2O2 + NADH + Adipoyl Coenzyme A | peroxisome | - | ACAA1 or EHHADH or HSD17B4 or ACOX1 | 15060085, 9827430
Production of Adipoyl Carnitine | L-carnitine + Adipoyl Coenzyme A <=> CoA + Adipoyl Carnitine | peroxisome | - | CROT | 15060085, 20560540
Transport of Adipoyl Carnitine into Cytosol | Adipoyl Carnitine [peroxisome] <=> Adipoyl Carnitine [cytosol] | several | - | SLC25A20 | -
Production of Adipoylcarnitine | L-carnitine + Adipoyl Coenzyme A <=> CoA + Adipoyl Carnitine | cytosol | - | CPT1A or CPT1C or CPT1B | -
Thioesterification of Adipoyl Coenzyme A for Release into Cytosol | H2O + Adipoyl Coenzyme A => CoA + H+ + Adipic Acid | peroxisome | - | ACOT8 | 15007068, 18538142
Fatty Acid Beta Oxidation (C6Dc->C4Dc), Peroxisomal | CoA + H2O + NAD+ + O2 + Adipoyl Coenzyme A => acetyl-CoA + H+ + H2O2 + NADH + succinyl-CoA | peroxisome | - | ACAA1 or EHHADH or HSD17B4 or ACOX1 | 15060085, 9827430
Production of Succinyl Carnitine | L-carnitine + succinyl-CoA <=> CoA + Succinyl Carnitine | peroxisome | - | CROT | 15060085, 20560540
Transport of Succinyl Carnitine into Cytosol | Succinyl Carnitine [peroxisome] <=> Succinyl Carnitine [cytosol] | several | - | SLC25A20 | -
Succ->C4Dcc | L-carnitine + succinyl-CoA <=> CoA + Succinyl Carnitine | cytosol | - | CPT1A or CPT1C or CPT1B | 15060085
Thioesterification of Succinyl Coenzyme A for Release into Cytosol | H2O + succinyl-CoA => CoA + H+ + succinate | peroxisome | 3.1.2.3 | ACOT8 or ACOT4 | 15007068, 18538142
Formation of 3-Hydroxy-Adipoyl Coa | H2O + O2 + Adipoyl Coenzyme A => H2O2 + 3-Hydroxy-Adipoyl Coenzyme A | peroxisome | 1.3.3.6, 4.2.1.17 | ECH1 or EHHADH or ACOX1 | 2739576
Thioesterification of Suberyl Coenzyme A for Release into Cytosol | H2O + Suberyl Coenzyme A => CoA + H+ + Suberic Acid | peroxisome | - | ACOT8 | 15007068, 18538142
Production of Suberyl Carnitine | L-carnitine + Suberyl Coenzyme A <=> CoA + Suberyl Carnitine | peroxisome | - | CROT | 15060085, 20560540
Transport of Suberyl Carnitine into Cytosol | Suberyl Carnitine [peroxisome] <=> Suberyl Carnitine [cytosol] | several | - | SLC25A20 | -
Production of Suberylcarnitine | L-carnitine + Suberyl Coenzyme A <=> CoA + Suberyl Carnitine | cytosol | - | CPT1A or CPT1C or CPT1B | -
Formation of 3-Hydoxy-Suberyl Coa | H2O + O2 + Suberyl Coenzyme A => H2O2 + 3-Hydoxy-Suberyl Coenzyme A | peroxisome | 1.3.3.6, 4.2.1.17 | ECH1 or EHHADH or ACOX1 | -
Production of Sebacoyl Carnitine | L-carnitine + Sebacoyl Coenzyme A <=> CoA + Sebacoyl Carnitine | peroxisome | - | CROT | 15060085, 20560540
Transport of Sebacoyl Carnitine into Cytosol | Sebacoyl Carnitine [peroxisome] <=> Sebacoyl Carnitine [cytosol] | several | - | SLC25A20 | -
Production of Sebacoylcarnitine | L-carnitine + Sebacoyl Coenzyme A <=> CoA + Sebacoyl Carnitine | cytosol | - | CPT1A or CPT1C or CPT1B | 20173117
Thioesterification of Sebacoylcoa for Release into Cytosol | H2O + Sebacoyl Coenzyme A => CoA + H+ + Sebacicacid | peroxisome | - | ACOT8 | 15007068, 18538142
Formation of 3-Hydroxy-Sebacoyl Coa | H2O + O2 + Sebacoyl Coenzyme A => H2O2 + 3-Hydroxy-Sebacoyl Coenzyme A | peroxisome | 1.3.3.6, 4.2.1.17 | ECH1 or EHHADH or ACOX1 | 8295400, 14708889, 1444166
Production of Dodecanedioyl Carnitine | L-carnitine + Dodecanedioyl Coenzyme A <=> CoA + Dodecanedioyl Carnitine | peroxisome | - | CROT | 15060085, 20560540
Transport of Dodecanedioyl Carnitine into Cytosol | Dodecanedioyl Carnitine [peroxisome] <=> Dodecanedioyl Carnitine [cytosol] | several | - | SLC25A20 | -
Formation of Dodecanedioyl Carnitine | L-carnitine + Dodecanedioyl Coenzyme A <=> CoA + Dodecanedioyl Carnitine | cytosol | - | CPT1A or CPT1C or CPT1B | -
Beta Oxidation of Long Chain Fatty Acid (Odd Chain) | 7 CoA + 7 FAD + 7 H2O + heptadecanoyl-CoA + 7 NAD+ => 7 acetyl-CoA + 7 FADH2 + 7 H+ + 7 NADH + propanoyl-CoA | mitochondria | 1.3.99.3 | ACADM | 2565344
Beta Oxidation of Fatty Acid | 5 CoA + 3 FAD + 5 H2O + linoleoyl-CoA + 5 NAD+ => 5 acetyl-CoA + 3 FADH2 + 5 H+ + 5 NADH + octanoyl-CoA | mitochondria | 4.2.1.74 | ACADM or ACADS | -
Beta Oxidation of Fatty Acid | (6Z,9Z)-octadecadienoyl-CoA + 5 CoA + 3 FAD + 5 H2O + 5 NAD+ => 5 acetyl-CoA + 3 FADH2 + 5 H+ + 5 NADH + octanoyl-CoA | mitochondria | 4.2.1.74 | ACADM or ACADS | -
Beta Oxidation of Long Chain Fatty Acid | CoA + eicosanoyl-CoA + FAD + H2O + NAD+ => acetyl-CoA + FADH2 + H+ + NADH + stearoyl-CoA | mitochondria | 4.2.1.74 | ACADM or ACADS | -
Beta Oxidation of Long Chain Fatty Acid | CoA + FAD + H2O + NAD+ + stearoyl-CoA => acetyl-CoA + FADH2 + H+ + NADH + palmitoyl-CoA | mitochondria | 1.3.99.3 | ACADM or ACADS | 2565344, 3035565
Beta Oxidation of Long Chain Fatty Acid | 7 CoA + 7 FAD + 7 H2O + 7 NAD+ + palmitoyl-CoA => 8 acetyl-CoA + 7 FADH2 + 7 H+ + 7 NADH | mitochondria | 1.3.99.3 | ACADM or ACADS | 2565344, 3035565
Beta Oxidation of Long Chain Fatty Acid | 4 CoA + 4 FAD + 4 H2O + 4 NAD+ + palmitoyl-CoA => 4 acetyl-CoA + 4 FADH2 + 4 H+ + 4 NADH + octanoyl-CoA | mitochondria | 4.2.1.74 | ACADM or ACADS | -
Palmitoyl Coenzyme A:Oxygen 2-Oxidoreductase | palmitoyl-CoA + ubiquinone => (2E)-hexadecenoyl-CoA + ubiquinol | mitochondria | 1.3.99.3 | ACADVL or ACOX3 or ACADL or ACADM or ACOX1 | 17603022, 1774065, 3597357, 6240978, 7876265
Fatty Acid Beta Oxidation (C16->C14), Mitochondrial | CoA + FAD + H2O + NAD+ + palmitoyl-CoA => acetyl-CoA + FADH2 + H+ + myristoyl-CoA + NADH | mitochondria | - | ACADVL or HADHA or HADHB | 20195903, 20490924
Fatty Acid Beta Oxidation (C16->C16Oh), Mitochondrial | FAD + H2O + palmitoyl-CoA => FADH2 + 3-Hydroxyhexadecanoyl Coenzyme A | mitochondria | - | ACADVL or HADHA | 9510849
Transport of 3-Hydroxyhexadecanoylcoa from Mitochondria into the Cytosol | 3-Hydroxyhexadecanoyl Coenzyme A [mitochondria] <=> 3-Hydroxyhexadecanoyl Coenzyme A [cytosol] | several | - | DBI | 20511713, 11859412, 16908521, 8001684
Production of 3-Hydroxyhexadecanoylcarnitinec | L-carnitine + 3-Hydroxyhexadecanoyl Coenzyme A <=> CoA + 3-Hydroxyhexadecanoylcarnitine | cytosol | - | CPT1A or CPT1C or CPT1B | -
Fatty Acid Beta Oxidation (C18->C18Oh), Mitochondrial | FAD + H2O + stearoyl-CoA => FADH2 + (S)-3-Hydroxyoctadecanoyl Coenzyme A | mitochondria | - | ACADVL or HADHA | 11751554
Transport of (S)-3-Hydroxyoctadecanoyl Coenzyme A from Mitochondria into the Cytosol | (S)-3-Hydroxyoctadecanoyl Coenzyme A [mitochondria] <=> (S)-3-Hydroxyoctadecanoyl Coenzyme A [cytosol] | several | - | DBI | 20511713, 11859412, 16908521, 8001684
Production of 3-Hydroxyoctadecanoylcarnitine | L-carnitine + (S)-3-Hydroxyoctadecanoyl Coenzyme A <=> CoA + 3-Hydroxyoctadecanoyl Carnitine | cytosol | - | CPT1A or CPT1C or CPT1B | 7977144
Beta Oxidation of Fatty Acid | CoA + dihomo-gamma-linolenoyl-CoA + FAD + H2O + NAD+ => acetyl-CoA + FADH2 + gamma-linolenoyl-CoA + H+ + NADH | mitochondria | 4.2.1.74 | ACADM or ACADS | -
Beta Oxidation of Fatty Acid | 5 CoA + gamma-linolenoyl-CoA + 5 H2O + 5 NAD+ + 2 O2 => 5 acetyl-CoA + 5 H+ + 2 H2O2 + 5 NADH + octanoyl-CoA | mitochondria | 4.2.1.74 | ACADM or ACADS | -
Fatty Acid Beta Oxidation (C18:3->C16:3), Mitochondrial | CoA + FAD + gamma-linolenoyl-CoA + H2O + NAD+ => acetyl-CoA + FADH2 + H+ + NADH + 4,7,10-Hexadecatrienoyl Coenzyme A | mitochondria | - | ACADVL or HADHA or HADHB | 20195903, 20490924
Fatty Acid Beta Oxidation (C16:3->C16:4), Mitochondrial | FAD + 4,7,10-Hexadecatrienoyl Coenzyme A => FADH2 + 2,4,7,10-Hexadecatetraenoyl Coenzyme A | mitochondria | - | ACADVL | -
Fatty Acid Beta Oxidation (C16:4->C16:3), Mitochondrial | H+ + NADPH + 2,4,7,10-Hexadecatetraenoyl Coenzyme A => NADP+ + 3,7,10-Hexadecatrienoyl Coenzyme A | mitochondria | - | DECR1 | 7818482
Isomerization (C16:3), Mitochondrial | 3,7,10-Hexadecatrienoyl Coenzyme A => 2,7,10-Hexadecatrienoyl Coenzyme A | mitochondria | - | ECI1 | -
Fatty Acid Beta Oxidation (C16:3->C14:2), Mitochondrial | CoA + H2O + NAD+ + 2,7,10-Hexadecatrienoyl Coenzyme A => acetyl-CoA + H+ + NADH + 5,8-Tetradecadienoyl Coenzyme A | mitochondria | - | HADHA or HADHB | 20195903, 20490924
Fatty Acid Beta Oxidation (C14:2->C12:2), Mitochondrial | CoA + FAD + H2O + NAD+ + 5,8-Tetradecadienoyl Coenzyme A => acetyl-CoA + FADH2 + H+ + NADH + 3,6-Dodecadienoyl Coenzyme A | mitochondria | - | ACADVL or HADHA or HADHB | 20195903, 20490924
Isomerization (C12:2), Mitochondrial | 3,6-Dodecadienoyl Coenzyme A => 2,6-Dodecadienoyl Coenzyme A | mitochondria | - | ECI1 | -
Fatty Acid Beta Oxidation (C12:2->C10:1), Mitochondrial | CoA + H2O + NAD+ + 2,6-Dodecadienoyl Coenzyme A => 4-cis-decenoyl-CoA + acetyl-CoA + H+ + NADH | mitochondria | - | ECHS1 or HADH or ACAA2 | 20195903, 20490924
Acyl Coenzyme A Oxidase | 4-cis-decenoyl-CoA + O2 => 2-trans-4-cis-decadienoyl-CoA + H2O2 | mitochondria | 1.3.3.6 | ACOX1 | 11356164, 7775433
Reduction (C10:2->C10:1), Mitochondrial | 2-trans-4-cis-decadienoyl-CoA + H+ + NADPH => NADP+ + trans-3-decenoyl-CoA | mitochondria | - | DECR1 | 7818482
Beta Oxidation Fatty Acid | (8Z,11Z,14Z,17Z)-eicosatetraenoyl-CoA + CoA + FAD + H2O + NAD+ => (6Z,9Z,12Z,15Z)-octadecatetraenoyl-CoA + acetyl-CoA + FADH2 + H+ + NADH | mitochondria | 4.2.1.74 | ACADM or ACADS | -
Beta Oxidation of Fatty Acid | (6Z,9Z,12Z,15Z)-octadecatetraenoyl-CoA + 5 CoA + FAD + 5 H2O + 5 NAD+ => 5 acetyl-CoA + FADH2 + 5 H+ + 5 NADH + octanoyl-CoA | mitochondria | 4.2.1.74 | ACADM or ACADS | -
Fatty Acid Beta Oxidation (C18:4->C16:4), Mitochondrial | (6Z,9Z,12Z,15Z)-octadecatetraenoyl-CoA + CoA + FAD + H2O + NAD+ => acetyl-CoA + FADH2 + H+ + NADH + 4,7,10,13-Hexadecatetraenoyl Coenzyme A | mitochondria | - | ACADVL or HADHA or HADHB | 20195903, 20490924
Fatty Acid Beta Oxidation (C16:4->C16:5), Mitochondrial | FAD + 4,7,10,13-Hexadecatetraenoyl Coenzyme A => FADH2 + 2,4,7,10,13-Hexadecapentaenoyl Coenzyme A | mitochondria | - | ACADVL | -
Fatty Acid Beta Oxidation (C16:5->C16:4), Mitochondrial | H+ + NADPH + 2,4,7,10,13-Hexadecapentaenoyl Coenzyme A => NADP+ + 3,7,10,13-Hexadecatetraenoyl Coenzyme A | mitochondria | - | DECR1 | 7818482
Isomerization (C16:4), Mitochondrial | 3,7,10,13-Hexadecatetraenoyl Coenzyme A => 2,7,10,13-Hexadecatetraenoyl Coenzyme A | mitochondria | - | ECI1 | -
Fatty Acid Beta Oxidation (C16:4->C14:3), Mitochondrial | CoA + H2O + NAD+ + 2,7,10,13-Hexadecatetraenoyl Coenzyme A => acetyl-CoA + H+ + NADH + 5,8,11-Tetradecatrienoyl Coenzyme A | mitochondria | - | HADHA or HADHB | 20195903, 20490924
Beta Oxidation of Long Chain Fatty Acid | (7Z,10Z,13Z,16Z)-docosatetraenoyl-CoA + CoA + FAD + H2O + NAD+ => acetyl-CoA + arachidonyl-CoA + FADH2 + H+ + NADH | mitochondria | 4.2.1.74 | ACADM or ACADS | -
Beta Oxidation of Long Chain Fatty Acid | arachidonyl-CoA + 9 CoA + 5 FAD + 9 H2O + 9 NAD+ => 10 acetyl-CoA + 5 FADH2 + 9 H+ + 9 NADH | mitochondria | 1.3.99.3 | ACADM or ACADS | 2565344, 3035565
Beta Oxidation of Long Chain Fatty Acid | (4Z,7Z,10Z,13Z,16Z)-docosapentaenoyl-CoA + CoA + H2O + NAD+ + O2 => (5Z,8Z,11Z,14Z,17Z)-eicosapentaenoyl-CoA + acetyl-CoA + H+ + H2O2 + NADH | mitochondria | 4.2.1.74 | ACADM or ACADS | -
Beta Oxidation of Fatty Acid | (5Z,8Z,11Z,14Z,17Z)-eicosapentaenoyl-CoA + CoA + H2O + NAD+ => (6Z,9Z,12Z,15Z)-octadecatetraenoyl-CoA + acetyl-CoA + H+ + NADH | mitochondria | 4.2.1.74 | ACADM or ACADS | -
Beta Oxidation of Long Chain Fatty Acid | (4Z,7Z,10Z,13Z,16Z,19Z)-docosahexaenoyl-CoA + CoA + H2O + NAD+ => (5Z,8Z,11Z,14Z,17Z)-eicosapentaenoyl-CoA + acetyl-CoA + H+ + NADH | mitochondria | 4.2.1.74 | ACADM or ACADS | 2565344, 3035565
Beta Oxidation of Long Chain Fatty Acid | (15Z)-tetracosenoyl-CoA + 3 CoA + 3 H2O + 3 NAD+ + 3 O2 => 3 acetyl-CoA + 3 H+ + 3 H2O2 + 3 NADH + oleoyl-CoA | peroxisome | 4.2.1.74 | ACAA1 or EHHADH or HSD17B4 or ACOX1 | -
Beta Oxidation of Long Chain Fatty Acid | (9Z,12Z,15Z,18Z)-tetracosatetraenoyl-CoA + CoA + H2O + NAD+ + O2 => acetyl-CoA + H+ + H2O2 + NADH + (7Z,10Z,13Z,16Z)-docosatetraenoyl-CoA | peroxisome | 4.2.1.74 | ACAA1 or EHHADH or HSD17B4 or ACOX1 | -
Beta Oxidation of Long Chain Fatty Acid | (9Z,12Z,15Z,18Z,21Z)-tetracosapentaenoyl-CoA + CoA + H2O + NAD+ + O2 => acetyl-CoA + H+ + H2O2 + NADH + (7Z,10Z,13Z,16Z,19Z)-docosapentaenoyl-CoA | peroxisome | 4.2.1.74 | ACAA1 or EHHADH or HSD17B4 or ACOX1 | -
Beta Oxidation of Long Chain Fatty Acid | (6Z,9Z,12Z,15Z,18Z)-tetracosapentaenoyl-CoA + CoA + H2O + NAD+ + O2 => (4Z,7Z,10Z,13Z,16Z)-docosapentaenoyl-CoA + acetyl-CoA + H+ + H2O2 + NADH | peroxisome | 4.2.1.74 | ACAA1 or EHHADH or HSD17B4 or ACOX1 | -
Beta Oxidation of Long Chain Fatty Acid | (4Z,7Z,10Z,13Z,16Z)-docosapentaenoyl-CoA + CoA + H2O + NAD+ + O2 => acetyl-CoA + H+ + H2O2 + NADH + (5Z,8Z,11Z,14Z,17Z)-eicosapentaenoyl-CoA | peroxisome | 4.2.1.74 | ACAA1 or EHHADH or HSD17B4 or ACOX1 | -
Beta Oxidation of Long Chain Fatty Acid | CoA + H2O + NAD+ + (5Z,8Z,11Z,14Z,17Z)-eicosapentaenoyl-CoA => acetyl-CoA + H+ + NADH + (6Z,9Z,12Z,15Z)-octadecatetraenoyl-CoA | peroxisome | 4.2.1.74 | ACAA1 or EHHADH or HSD17B4 or ACOX1 | -
Beta Oxidation of Long Chain Fatty Acid | 5 CoA + 5 H2O + 5 NAD+ + O2 + (6Z,9Z,12Z,15Z)-octadecatetraenoyl-CoA => 5 acetyl-CoA + 5 H+ + H2O2 + 5 NADH + octanoyl-CoA | peroxisome | 4.2.1.74 | ACAA1 or EHHADH or HSD17B4 or ACOX1 | -
Fatty Acid Beta Oxidation (C8->C6), Peroxisomal | CoA + H2O + NAD+ + O2 + octanoyl-CoA => acetyl-CoA + H+ + H2O2 + hexanoyl-CoA + NADH | peroxisome | - | ACAA1 or EHHADH or HSD17B4 or ACOX1 | 11411544
Fatty Acid Beta Oxidation (C6->C4), Peroxisomal | CoA + H2O + hexanoyl-CoA + NAD+ + O2 => acetyl-CoA + butyryl-CoA + H+ + H2O2 + NADH | peroxisome | - | ACAA1 or EHHADH or HSD17B4 or ACOX1 | 11356164
Fatty Acid Beta Oxidation (C18:4->C16:4), Peroxisomal | CoA + H2O + NAD+ + O2 + (6Z,9Z,12Z,15Z)-octadecatetraenoyl-CoA => acetyl-CoA + H+ + H2O2 + NADH + 4,7,10,13-Hexadecatetraenoyl Coenzyme A | peroxisome | - | ACAA1 or EHHADH or HSD17B4 or ACOX1 | 20558530
Fatty Acid Beta Oxidation (C16:4->C16:5), Peroxisomal | O2 + 4,7,10,13-Hexadecatetraenoyl Coenzyme A => H2O2 + 2,4,7,10,13-Hexadecapentaenoyl Coenzyme A | peroxisome | - | ACOX1 | 18536048, 17458872
Fatty Acid Beta Oxidation (C16:5->C16:4), Peroxisomal | H+ + NADPH + 2,4,7,10,13-Hexadecapentaenoyl Coenzyme A => NADP+ + 3,7,10,13-Hexadecatetraenoyl Coenzyme A | peroxisome | - | DECR2 | 11514237
Isomerization (C16:4), Peroxisomal | 3,7,10,13-Hexadecatetraenoyl Coenzyme A => 2,7,10,13-Hexadecatetraenoyl Coenzyme A | peroxisome | - | EHHADH or ECI2 | 2303409, 10419495
Fatty Acid Beta Oxidation (C16:4->C14:3), Peroxisomal | CoA + H2O + NAD+ + 2,7,10,13-Hexadecatetraenoyl Coenzyme A => acetyl-CoA + H+ + NADH + 5,8,11-Tetradecatrienoyl Coenzyme A | peroxisome | - | ACAA1 or EHHADH or HSD17B4 | 7876265, 20558530
Fatty Acid Beta Oxidation (C14:3->C12:3), Peroxisomal | CoA + H2O + NAD+ + O2 + 5,8,11-Tetradecatrienoyl Coenzyme A => acetyl-CoA + H+ + H2O2 + NADH + 3,6,9-Dodecatrienoyl Coenzyme A | peroxisome | - | ACAA1 or EHHADH or HSD17B4 or ACOX1 | 20558530
Isomerization (C12:3), Peroxisomal | 3,6,9-Dodecatrienoyl Coenzyme A => 2,6,9-Dodecatrienoyl Coenzyme A | peroxisome | - | EHHADH or ECI2 | 2303409, 10419495
Fatty Acid Beta Oxidation (C12:3->C10:2), Peroxisomal | CoA + H2O + NAD+ + 2,6,9-Dodecatrienoyl Coenzyme A => acetyl-CoA + H+ + NADH + 4,7-Decadienoyl Coenzyme A | peroxisome | - | ACAA1 or EHHADH or HSD17B4 | 20558530, 20064629
Fatty Acid Beta Oxidation (C10:2->C10:3), Peroxisomal | O2 + 4,7-Decadienoyl Coenzyme A => H2O2 + 2,4,7-Decatrienoyl Coenzyme A | peroxisome | - | ACOX1 | 18536048, 17458872
Fatty Acid Beta Oxidation (C10:3->C10:2), Peroxisomal | H+ + NADPH + 2,4,7-Decatrienoyl Coenzyme A => NADP+ + 3,7-Decadienoyl Coenzyme A | peroxisome | - | DECR2 | 11514237
Isomerization (C10:2), Peroxisomal | 3,7-Decadienoyl Coenzyme A => 2,7-Decadienoyl Coenzyme A | peroxisome | - | EHHADH or ECI2 | 2303409, 10419495
Fatty Acid Beta Oxidation (C10:2->C8:1), Peroxisomal | CoA + H2O + NAD+ + 2,7-Decadienoyl Coenzyme A => acetyl-CoA + H+ + NADH + 5-Octenoyl Coenzyme A | peroxisome | - | ACAA1 or EHHADH or HSD17B4 | 20558530
Fatty Acid Beta Oxidation (C8:1->C6:1), Peroxisomal | CoA + H2O + NAD+ + O2 + 5-Octenoyl Coenzyme A => acetyl-CoA + H+ + H2O2 + NADH + 3-Hexenoyl Coenzyme A | peroxisome | - | ACAA1 or EHHADH or HSD17B4 or ACOX1 | 20558530
Isomerization (C6:1), Peroxisomal | 3-Hexenoyl Coenzyme A => (2E)-hexenoyl-CoA | peroxisome | - | EHHADH or ECI2 | 2303409, 10419495
Fatty Acid Beta Oxidation (C6:1->C4:0), Peroxisomal | (2E)-hexenoyl-CoA + CoA + H2O + NAD+ => acetyl-CoA + butyryl-CoA + H+ + NADH | peroxisome | - | ACAA1 or EHHADH or HSD17B4 | 20064629
Fatty Acid Beta Oxidation (C22:5->C22:6), Peroxisomal | (4Z,7Z,10Z,13Z,16Z)-docosapentaenoyl-CoA + O2 => H2O2 + 2,4,7,10,13,16-Docosahexenoyl Coenzyme A | peroxisome | - | ACOX1 | 18536048, 17458872
Fatty Acid Beta Oxidation (C22:6->C22:5), Peroxisomal | H+ + NADPH + 2,4,7,10,13,16-Docosahexenoyl Coenzyme A => NADP+ + 3,7,10,13,16-Docosapentenoyl Coenzyme A | peroxisome | - | DECR2 | 11514237
Isomerization (C22:5), Peroxisomal | 3,7,10,13,16-Docosapentenoyl Coenzyme A => 2,7,10,13,16-Docosapentenoyl Coenzyme A | peroxisome | - | EHHADH or ECI2 | 2303409, 10419495
Fatty Acid Beta Oxidation (C22:5->C20:4), Peroxisomal | CoA + H2O + NAD+ + 2,7,10,13,16-Docosapentenoyl Coenzyme A => acetyl-CoA + H+ + NADH + 5,8,11,14-Eicosatetraenoyl Coenzyme A | peroxisome | - | ACAA1 or EHHADH or HSD17B4 | 20064629
Fatty Acid Beta Oxidation (C20:4->C20:5), Peroxisomal | O2 + 5,8,11,14-Eicosatetraenoyl Coenzyme A => H2O2 + 2,5,8,11,14-Eicosapentaenoyl Coenzyme A | peroxisome | - | ACOX1 | 18536048, 17458872
Fatty Acid Beta Oxidation (C20:5->C18:4), Peroxisomal | CoA + H2O + NAD+ + 2,5,8,11,14-Eicosapentaenoyl Coenzyme A => acetyl-CoA + H+ + NADH + 3,6,9,12-Octadecatetraenoyl Coenzyme A | peroxisome | - | ACAA1 or EHHADH or HSD17B4 | 20064629
Isomerization (C18:4), Peroxisomal | 3,6,9,12-Octadecatetraenoyl Coenzyme A => 2,6,9,12-Octadecatetraenoyl Coenzyme A | peroxisome | - | EHHADH or ECI2 | 2303409, 10419495
Fatty Acid Beta Oxidation (C18:4->C16:3), Peroxisomal | CoA + H2O + NAD+ + 2,6,9,12-Octadecatetraenoyl Coenzyme A => acetyl-CoA + H+ + NADH + 4,7,10-Hexadecatrienoyl Coenzyme A | peroxisome | - | ACAA1 or EHHADH or HSD17B4 | 20064629
Fatty Acid Beta Oxidation (C16:3->C16:4), Peroxisomal | O2 + 4,7,10-Hexadecatrienoyl Coenzyme A => H2O2 + 2,4,7,10-Hexadecatetraenoyl Coenzyme A | peroxisome | - | ACOX1 | 18536048, 17458872